AGORA2 Lactobacillus reuteri lpuph: Folate metabolism
Organism: Lactobacillus reuteri lpuph
25 reactions and 25 genes.
Reactions are grouped by the subsystem they have in other AGORA2 strains.

reaction | equation | compartment | EC | gene rule | PMID
5MTHFGLUNFT: 5-Formyltetrahydrofolate:L-glutamate N-formiminotransferase | 5-formyltetrahydrofolate(2-) + L-glutamate <=> proton + N-Formyl-L-glutamate + 5,6,7,8-Tetrahydrofolate | cytoplasm | - | WP_019253994.1 or ECQ_RS0108520 | -
DHFR: Dihydrofolate Reductase | 7,8-Dihydrofolate + proton + Nicotinamide adenine dinucleotide phosphate - reduced <=> Nicotinamide adenine dinucleotide phosphate + 5,6,7,8-Tetrahydrofolate | cytoplasm | 1.5.1.3 | 863368.3.1629_12.peg | -
FPGS_tm: TetrahydrofolateL-glutamate gamma-ligase (ADP-forming) | ATP + L-glutamate + 5,6,7,8-Tetrahydrofolate => ADP + proton + hydrogenphosphate + Tetrahydrofolyl-[Glu](2) | cytoplasm | 6.3.2.17 | 863368.3.197_11_19.peg or 863368.3.280_11_19.peg | -
FTHFL: Formate-Tetrahydrofolate Ligase | ATP + Formate + 5,6,7,8-Tetrahydrofolate => 10-Formyltetrahydrofolate + ADP + hydrogenphosphate | cytoplasm | 6.3.2.17 | ECQ_RS0108285 or WP_019253963.1 | -
FPGS7: Folylpolyglutamate Synthetase (10Fthf) | 10-Formyltetrahydrofolate + ATP + 4 L-glutamate => 10-formyltetrahydrofolate-[Glu](5) + ADP + 3 Water + proton + hydrogenphosphate | cytoplasm | 6.3.2.17 | (ECQ_RS0101095 or ECQ_RS0101525) and (ECQ_RS0101095 or ECQ_RS0101525) | -
FTHFD: formyltetrahydrofolate deformylase | 10-Formyltetrahydrofolate + Water => Formate + proton + 5,6,7,8-Tetrahydrofolate | cytoplasm | 3.5.1.10 | - | -
GLUFORT: Glutamate formiminotransferase (EC 2.1.2.5) @ Glutamate formyltransferase | 5-Formiminotetrahydrofolate + L-glutamate <=> N-Formimidoyl-L-glutamate + proton + 5,6,7,8-Tetrahydrofolate | cytoplasm | 2.1.2.5 | WP_019253994.1 or ECQ_RS0108520 | -
GLYCL: Glycine Cleavage System | Glycine + Nicotinamide adenine dinucleotide + 5,6,7,8-Tetrahydrofolate => Carbon dioxide + 5,10-Methylenetetrahydrofolate + Nicotinamide adenine dinucleotide - reduced + Ammonium | cytoplasm | 2.1.2.10 | ECQ_RS0108365 or WP_019253975.1 | -
MTHFD: Methylenetetrahydrofolate Dehydrogenase (NADP) | 5,10-Methylenetetrahydrofolate + Nicotinamide adenine dinucleotide phosphate <=> 5,10-Methenyltetrahydrofolate + Nicotinamide adenine dinucleotide phosphate - reduced | cytoplasm | 1.5.1.5 | ECQ_RS0108580 and ECQ_RS0108580 | -
FOMETR: aminomethyltransferase | 5-formyltetrahydrofolate(2-) + proton <=> Water + 5,10-Methenyltetrahydrofolate | cytoplasm | - | WP_019253975.1 or ECQ_RS0108365 | -
MTHFC: Methenyltetrahydrofolate Cyclohydrolase | Water + 5,10-Methenyltetrahydrofolate <=> 10-Formyltetrahydrofolate + proton | cytoplasm | 3.5.4.9 | WP_019253963.1 or ECQ_RS0108285 or (ECQ_RS0108580 and ECQ_RS0108580) | -
THFHL: rxn03005 | N2-Formyl-N1-(5-phospho-D-ribosyl)glycinamide + 2 proton + 5,6,7,8-Tetrahydrofolate <=> N1-(5-Phospho-D-ribosyl)glycinamide + Water + 5,10-Methenyltetrahydrofolate | cytoplasm | - | ECQ_RS0108365 or WP_019253975.1 | -
AKP1: alkaline phosphatase (Dihydroneopterin) | 7,8-dihydroneopterin 3-triphosphate(4-) + 3 Water => Dihydroneopterin + 2 proton + 3 hydrogenphosphate | cytoplasm | 3.1.3.1 | ECQ_RS0101460 or WP_019253715.1 or WP_019252974.1 | -
DHNPA: dihydroneopterin aldolase | Dihydroneopterin => 2-Amino-4-hydroxy-6-hydroxymethyl-7,8-dihydropteridine + glycolaldehyde | cytoplasm | 4.1.2.25 | 863368.3.194_7.peg | -
DHPS: dihydropteroate synthase | 2-Amino-4-hydroxy-6-hydroxymethyl-7,8-dihydropteridine + 4-Aminobenzoate => Dihydropteroate + Water | cytoplasm | 2.5.1.15 | ECQ_RS0101105 or WP_019252915.1 | -
DHFS: dihydrofolate synthase | ATP + Dihydropteroate + L-glutamate => ADP + 7,8-Dihydrofolate + proton + hydrogenphosphate | cytoplasm | 6.3.2.12 | 863368.3.197_11_19.peg or 863368.3.280_11_19.peg | -
DHFOR2: dihydrofolate reductase | 7,8-Dihydrofolate + Nicotinamide adenine dinucleotide phosphate <=> Folate + Nicotinamide adenine dinucleotide phosphate - reduced | cytoplasm | 1.5.1.3 | ECQ_RS0108805 | -
HPPK: 2-amino-4-hydroxy-6-hydroxymethyldihydropteridine diphosphokinase | 2-Amino-4-hydroxy-6-hydroxymethyl-7,8-dihydropteridine + ATP => 2-Amino-4-hydroxy-6-hydroxymethyl-7,8-dihydropteridine diphosphate + AMP + proton | cytoplasm | 2.7.6.3 | 863368.3.195.peg | -
FOLD3: dihydropteroate synthase | 2-Amino-4-hydroxy-6-hydroxymethyl-7,8-dihydropteridine diphosphate + 4-Aminobenzoate => Dihydropteroate + Diphosphate | cytoplasm | 2.5.1.15 | 863368.3.199.peg | -
DAPMDH: Meso-diaminopimelate D-dehydrogenase | meso-2,6-Diaminoheptanedioate + Water + Nicotinamide adenine dinucleotide phosphate <=> proton + L-2-Amino-6-oxopimelate + Nicotinamide adenine dinucleotide phosphate - reduced + Ammonium | cytoplasm | 1.4.1.16 | 863368.3.1643.peg | -
FTHFCL: 5-Formethyltetrahydrofolate Cyclo-Ligase | 5-formyltetrahydrofolate(2-) + ATP => ADP + 5,10-Methenyltetrahydrofolate + hydrogenphosphate | cytoplasm | 6.3.3.2 | ECQ_RS0102200 or WP_019253078.1 | -
r0120: GTP 7, 8-8, 9-Dihydrolase | GTP + Water => Formamidopyrimidine nucleoside triphosphate | cytoplasm | 3.5.4.16 | ECQ_RS0101090 | -
r0775: Formamidopyrimidine Nucleoside Triphosphate 7, 8-8, 9-Dihydrolase | Formamidopyrimidine nucleoside triphosphate + Water => 2,5-Diaminopyrimidine nucleoside triphosphate + Formate + proton | cytoplasm | 3.5.4.16 | ECQ_RS0101090 | -
r0777: GTP 7, 8-8, 9-Dihydrolase | 2,5-Diaminopyrimidine nucleoside triphosphate => 2,5-Diamino-6-(5-triphosphoryl-3,4-trihydroxy-2-oxopentyl)- amino-4-oxopyrimidine | cytoplasm | 3.5.4.16 | ECQ_RS0101090 | -
r0708: 2-Amino-4-Hydroxy-6- (Erythro-1, 2, 3-Trihydroxypropyl) Dihydropteridine Triphosphate 7, 8-8, 9-Dihydrolase | 7,8-dihydroneopterin 3-triphosphate(4-) + Water => 2,5-Diamino-6-(5-triphosphoryl-3,4-trihydroxy-2-oxopentyl)- amino-4-oxopyrimidine | cytoplasm | 3.5.4.16 | ECQ_RS0101090 | -

Genes: WP_019253994.1, ECQ_RS0108520, ECQ_RS0101460, WP_019253715.1, WP_019252974.1, 863368.3.1643.peg, ECQ_RS0108805, 863368.3.1629_12.peg, 863368.3.197_11_19.peg, 863368.3.280_11_19.peg, 863368.3.194_7.peg, ECQ_RS0101105, WP_019252915.1, 863368.3.199.peg, WP_019253975.1, ECQ_RS0108365, ECQ_RS0101095, ECQ_RS0101525, ECQ_RS0102200, WP_019253078.1, ECQ_RS0108285, WP_019253963.1, 863368.3.195.peg, ECQ_RS0108580, ECQ_RS0101090